iJV803_M_album_BG8_GEM_R_full_version_updated (bgreen0202/Biol499): Reactions with no subsystem (part 3 of 3)
Organism: an organism or community that the file does not name
424 reactions and 309 genes.

reaction | equation | compartment | EC | gene rule | PMID
FACOAL140(ISO) | ATP-c + CoA-c + fa1-c => PPi-e + AMP-c + fa1coa-c | cytosol | 6.2.1.3 | Malb_2647 or Malb_304 or Malb_2320 or Malb_2920 or Malb_3149 or Malb_1394 or Malb_2447 or Malb_881 or Malb_2135 | -
FACOAL170(ISO) | ATP-c + CoA-c + fa11-c => PPi-e + AMP-c + fa11coa-c | cytosol | 6.2.1.3 | Malb_2920 or Malb_2320 or Malb_2647 or Malb_304 or Malb_2135 or Malb_881 or Malb_3149 or Malb_2447 or Malb_1394 | -
FACOAL150(ISO) | ATP-c + CoA-c + fa3-c => PPi-e + AMP-c + fa3coa-c | cytosol | 6.2.1.3 | Malb_2447 or Malb_1394 or Malb_3149 or Malb_881 or Malb_2135 or Malb_304 or Malb_2647 or Malb_2320 or Malb_2920 | -
fatty-acid--CoA ligase (octadecenoate) | ATP-c + CoA-c + octadecenoate-c => PPi-e + AMP-c + Octadecenoyl-CoA-c | cytosol | - | Malb_304 or Malb_2647 or Malb_2320 or Malb_2920 or Malb_2447 or Malb_1394 or Malb_3149 or Malb_881 or Malb_2135 | -
malonate decarboxylase | H-e + Malonate-c => CO2-e + Acetate-e | cytosol | 4.1.1.88, 4.1.1.89 | Malb_642 | -
glycerol-3-phosphate acyltransferase (C14:1) | 2 H-e + Glycerol-3-phosphate-c + Tetradecenoyl-ACP-c => ACP-c + 1-tetradec-7-enoyl-sn-glycerol-3-phosphate-c | cytosol | 2.3.1.15 | Malb_972 and Malb_2874 | -
Lysophospholipase L1 (2-acylglycerophosphotidate, n-C14:1) (periplasm) | H2O-e + 1-tetradec-7-enoyl-sn-glycerol-3-phosphate-c => 2 H-e + Glycerol-3-phosphate-c + tetradecenoate-c | cytosol | 3.1.1.5 | Malb_1519 or Malb_14 | -
myristoyl-glycerol-3-phosphate O-acyltransferase | Myristoyl-CoA-c + Glycerol-3-phosphate-c => CoA-c + 1-tetradecanoyl-sn-glycerol-3-phosphate-c | cytosol | 2.3.1.15 | Malb_2874 and Malb_972 | -
Lysophospholipase L1 (2-acylglycerophosphotidate, n-C14:0) (periplasm) | H2O-e + 1-tetradecanoyl-sn-glycerol-3-phosphate-c <=> H-e + Glycerol-3-phosphate-c + Myristic-acid-c | cytosol | 3.1.1.5 | Malb_1519 or Malb_14 | -
isohexadecanoyl-glycerol-3-phosphate O-acyltransferase | fa6coa-c + Glycerol-3-phosphate-c => CoA-c + 1-isohexadecanoyl-sn-glycerol-3-phosphate-c | cytosol | 2.3.1.15 | Malb_2874 and Malb_972 | -
isohexadecanoyl-1-acylglycerol-3-phosphate O-acyltransferase | fa6coa-c + 1-isohexadecanoyl-sn-glycerol-3-phosphate-c => H-e + CoA-c + 1-2-diisohexadecanoyl-sn-glycerol-3-phosphate-c | cytosol | 2.3.1.51 | Malb_757 or Malb_688 | -
4-methyl-trans-pent-2-enoyl-ACP:NAD+ oxidoreductase (A-specific) | H-e + NADH-c + 4-methyl-trans-pent-2-enoyl-ACP-c => NAD-c + 4-methyl-pentanoyl-ACP-c | cytosol | 1.3.1.0 | Malb_251 | -
4-methyl-pentanoyl-ACP:malonyl-[acyl-carrier-protein] C-acyltransferase (decarboxylating) | Malonyl-acyl-carrierprotein-c + 4-methyl-pentanoyl-ACP-c => ACP-c + CO2-e + 6-methyl-3-oxo-heptanoyl-ACP-c | cytosol | 2.3.1.0 | Malb_2532 and Malb_2495 | -
6-methyl-3-oxo-heptanoyl-ACP:NADP+ oxidoreductase | H-e + NADPH-c + 6-methyl-3-oxo-heptanoyl-ACP-c <=> NADP-c + 6-methyl-3-hydroxy-heptanoyl-ACP-c | cytosol | 1.1.1.0 | Malb_2613 or Malb_46 or Malb_4057 or Malb_2221 or Malb_732 | -
NADPH:protein-disulfide oxidoreductase | NADP-c + Protein-dithiol-c <=> H-e + NADPH-c + Protein-disulfide-c | cytosol | 1.8.1.8 | Malb_2282 | -
12-methyl-trans-tridec-2-enoyl-ACP:NAD+ oxidoreductase (A-specific) | H-e + NADH-c + 12-methyl-trans-tridec-2-enoyl-ACP-c => NAD-c + 12-methyl-tridecanoyl-ACP-c | cytosol | 1.3.1.0 | Malb_251 | -
12-methyl-tridecanoyl-ACP:malonyl-[acyl-carrier-protein] C-acyltransferase (decarboxylating) | Malonyl-acyl-carrierprotein-c + 12-methyl-tridecanoyl-ACP-c => ACP-c + CO2-e + 14-methyl-3-oxo-pentadecanoyl-ACP-c | cytosol | 2.3.1.0 | Malb_2532 and Malb_2495 | -
3-Hydroxy-2-methylpropanoate:NAD+ oxidoreductase | NAD-c + 3-Hydroxyisobutyrate-c <=> H-e + NADH-c + 3-Oxo-2-methylpropanoate-c | cytosol | 1.1.1.31 | Malb_1471 | -
palmitoyl-glycerol-3-phosphate O-acyltransferase | H-e + Glycerol-3-phosphate-c + Palmitoyl-CoA-c => CoA-c + 1-hexadecanoyl-sn-glycerol-3-phosphate-c | cytosol | 2.3.1.15 | Malb_2874 and Malb_972 | -
palmitoyl-1-acylglycerol-3-phosphate O-acyltransferase | 1-hexadecanoyl-sn-glycerol-3-phosphate-c + Palmitoyl-CoA-c => CoA-c + 1-2-dihexadecanoyl-sn-glycerol-3-phosphate-c | cytosol | 2.3.1.51 | Malb_757 or Malb_688 | -
Lysophospholipase L1 (2-acylglycerophosphoethanolamine, n-C18:0) (periplasm) | H-e + H2O-e + L-2-Lysophosphatidylethanolamine-c => Glycerophosphoethanolamine-c + ocdca-c | cytosol | 3.1.1.5 | Malb_1519 or Malb_14 | -
D-Fructose-2,6-bisphosphate 2-phosphohydrolase | H2O-e + D-Fructose-2-6-bisphosphate-c <=> 2 H-e + Phosphate-e + D-fructose-6-phosphate-c | cytosol | 3.1.3.46 | Malb_1176 | -
D-Glucose-6-phosphate ketol-isomerase | D-glucose-6-phosphate-c <=> D-fructose-6-phosphate-c | cytosol | 5.3.1.9 | Malb_2745 or Malb_519 | -
Dihydrolipoamide:NAD+ oxidoreductase | NAD-c + Dihydrolipoamide-c <=> H-e + NADH-c + Lipoamide-c | cytosol | 1.8.1.4 | Malb_4115 or Malb_2036 | -
L-Histidinol:NAD+ oxidoreductase | H2O-e + 2 NAD-c + L-Histidinol-c <=> 3 H-e + 2 NADH-c + L-Histidine-c | cytosol | 1.1.1.23 | Malb_3146 | -
glycerol-3-phosphate acyltransferase (C16:1) | 2 H-e + Glycerol-3-phosphate-c + Hexadecenoyl-ACP-c => ACP-c + 1-hexadec-9-enoyl-sn-glycerol-3-phosphate-c | cytosol | 2.3.1.15 | Malb_2874 and Malb_972 | -
Lysophospholipase L1 (2-acylglycerophosphotidate, n-C16:1) (periplasm) | H2O-e + 1-hexadec-9-enoyl-sn-glycerol-3-phosphate-c <=> 2 H-e + hexadecenoate-c + Glycerol-3-phosphate-c | cytosol | 3.1.1.5 | Malb_1519 or Malb_14 | -
anteisoheptadecanoyl-glycerol-3-phosphate O-acyltransferase | Glycerol-3-phosphate-c + fa12coa-c => CoA-c + 1-anteisoheptadecanoyl-sn-glycerol-3-phosphate-c | cytosol | 2.3.1.15 | Malb_2874 and Malb_972 | -
anteisoheptadecanoyl-1-acylglycerol-3-phosphate O-acyltransferase | fa12coa-c + 1-anteisoheptadecanoyl-sn-glycerol-3-phosphate-c => H-e + CoA-c + 1-2-dianteisoheptadecanoyl-sn-glycerol-3-phosphate-c | cytosol | 2.3.1.51 | Malb_757 or Malb_688 | -
aminopeptidase | H-e + H2O-e + met-L-ala-L-e <=> L-Methionine-c + L-Alanine-c | cytosol | - | Malb_2457 or Malb_2465 or Malb_2286 | -
aminopeptidase | H2O-e + ala-L-Thr-L-c <=> L-Alanine-c + L-Threonine-c | cytosol | - | Malb_2457 or Malb_2465 or Malb_2286 | -
aminopeptidase | H2O-e + Ala-Gln-e <=> L-Alanine-c + L-Glutamine-c | cytosol | 3.4.13.18 | Malb_2457 or Malb_2465 or Malb_2286 | -
aminopeptidase | H2O-e + ala-L-glu-L-c <=> L-Glutamate-c + L-Alanine-c | cytosol | - | Malb_2457 or Malb_2465 or Malb_2286 | -
aminopeptidase | H2O-e + ala-L-asp-L-c <=> L-Aspartate-c + L-Alanine-c | cytosol | 3.4.13.18 | Malb_2457 or Malb_2465 or Malb_2286 | -
aminopeptidase | H2O-e + Ala-His-e <=> L-Alanine-c + L-Histidine-c | cytosol | 3.4.13.18 | Malb_2457 or Malb_2465 or Malb_2286 | -
10-Formyltetrahydrofolate:L-glutamate ligase (ADP-forming) | ATP-c + L-Glutamate-c + 10-Formyltetrahydrofolate-c => H-e + ADP-c + Phosphate-e + 10-Formyl-THF-L-glutamate-c | cytosol | 6.3.2.12, 6.3.2.17 | (Malb_3348 or Malb_3698) and (Malb_3348 or Malb_3698) | -
glycerol-3-phosphate acyltransferase (C16:0) | 2 H-e + Glycerol-3-phosphate-c + Palmitoyl-ACP-c => ACP-c + 1-hexadecanoyl-sn-glycerol-3-phosphate-c | cytosol | 2.3.1.15 | Malb_972 and Malb_2874 | -
8-methyl-trans-non-2-enoyl-ACP:NAD+ oxidoreductase (A-specific) | H-e + NADH-c + 8-methyl-trans-non-2-enoyl-ACP-c => NAD-c + 8-methyl-nonanoyl-ACP-c | cytosol | 1.3.1.0 | Malb_251 | -
8-methyl-nonanoyl-ACP:malonyl-[acyl-carrier-protein] C-acyltransferase (decarboxylating) | Malonyl-acyl-carrierprotein-c + 8-methyl-nonanoyl-ACP-c => ACP-c + CO2-e + 10-methyl-3-oxo-undecanoyl-ACP-c | cytosol | 2.3.1.0 | Malb_2495 and Malb_2532 | -
Formylmethanofuran:(NAD) oxidoreductase | H2O-e + NAD-c + Formylmethanofuran-c => NADH-c + CO2-e + Methanofuran-c | cytosol | 1.2.99.5 | Malb_4008 or ((Malb_2665 or Malb_4007) and Malb_4107) | -
trans-Octodec-2-enoyl-ACP:NAD+ oxidoreductase (A-specific) | H-e + NADH-c + trans-Octodec-2-enoyl-ACP-c => NAD-c + Octodecanoyl-ACP-c | cytosol | 1.3.1.0 | Malb_251 | -
4-amino-2-methyl-5-phosphomethylpyrimidine synthetase | H2O-e + NAD-c + AIR-c => 4 H-e + NADH-c + 2 Formate-e + 4-Amino-5-phosphomethyl-2-methylpyrimidine-c | cytosol | - | - | -
Teichoic acid (D-alanine substituted) export | Peptidoglycan-polymer-n-1-subunits-c + Prenol-45n-teichoic-acid-alanine-substituted-c <=> H-e + Undecaprenylphosphate-c + glycerol-teichoic-acid-n45-linked-D-ala-substituted-c | cytosol | 3.6.3.40 | Malb_290 | -
KAS8 | 20 H-e + Acetyl-CoA-c + 7 Malonyl-CoA-c + 14 NADPH-c => 6 H2O-e + 8 CoA-c + 7 CO2-e + 14 NADP-c + Palmitate-c | cytosol | - | - | -
D-O-Phosphoserine phosphohydrolase | H2O-e + D-O-Phosphoserine-c => Phosphate-e + D-Serine-c | cytosol | 3.1.3.3 | Malb_2506 | -
cpd00155 phosphorylase | Phosphate-e + Glycogen-c <=> Glucose-1-phosphate-c + glycogenn-1-c | cytosol | - | Malb_3266 or Malb_4212 | -
aminopeptidase | H2O-e + gly-pro-L-e => Glycine-c + L-Proline-c | cytosol | - | Malb_2457 or Malb_2465 or Malb_2286 | -
(S)-2-methylbutanoyl-CoA:oxygen 2,3-oxidoreductase | O2-e + 2 2-Methylbutyryl-CoA-c <=> 2 H2O-e + 2 Tiglyl-CoA-c | cytosol | 1.3.99.2 | Malb_2777 or Malb_1712 or Malb_1077 or Malb_3411 | -
aminopeptidase | H2O-e + Ala-Leu-e => L-Alanine-c + L-Leucine-c | cytosol | 3.4.13.18 | Malb_2457 or Malb_2465 or Malb_2286 | -
3',5'-Cyclic-nucleotide 5'-nucleotidohydrolase | H2O-e + 3-5-Cyclic-nucleotide-c <=> Nucleoside-5-phosphate-c | cytosol | 3.1.4.17 | Malb_4142 | -
phosphatidylglycerol phosphate phosphatase (n-C18:0) | H2O-e + Phosphatidylglycerophosphate-dioctadecanoyl-c => H-e + Phosphate-e + Phosphatidylglycerol-dioctadecanoyl-c | cytosol | 3.1.3.27 | Malb_3076 | -
b-ketoacyl synthetase (n-C14:0) | 17 H-e + Acetyl-CoA-c + 6 Malonyl-CoA-c + 12 NADPH-c => 5 H2O-e + 7 CoA-c + 6 CO2-e + 12 NADP-c + Myristic-acid-c | cytosol | - | - | -
phosphatidylglycerol phosphate phosphatase (n-C14:1) | H2O-e + Phosphatidylglycerophosphate-ditetradec-7-enoyl-c => H-e + Phosphate-e + Phosphatidylglycerol-ditetradec-7-enoyl-c | cytosol | 3.1.3.27 | Malb_3076 | -
Fatty acid biosynthesis (n-C18:0) | 15 H-e + 7 Malonyl-acyl-carrierprotein-c + 16 NADPH-c + Acetoacetyl-ACP-c => 8 H2O-e + 7 ACP-c + 7 CO2-e + 16 NADP-c + Octadecanoyl-ACP-c | cytosol | - | - | -
isoheptadecanoyl-Phosphatidylglycerophosphate phosphohydrolase | H2O-e + Diisoheptadecanoylphosphatidylglycerophosphate-c => H-e + Phosphate-e + Diisoheptadecanoylphosphatidylglycerol-c | cytosol | 3.1.3.27 | Malb_3076 | -
isoheptadecanoyl-cardiolipin synthase | 2 Diisoheptadecanoylphosphatidylglycerol-c => Glycerol-c + Isoheptadecanoylcardiolipin-B-subtilis-c | cytosol | - | - | -
rhamnosyltransferase I (LPS core biosynthesis) | 4 H-e + dTDP-rhamnose-c + kdo-phospho-heptosyl-phospho-heptosyl-heptosyl-kdo2-lipidA-c => dTDP-c + inner-core-oligosaccharide-lipid-A-c | cytosol | - | - | -
glucosyltransferase I (LPS core synthesis) | UDP-glucose-c + inner-core-oligosaccharide-lipid-A-c => 4 H-e + UDP-c + glucosyl-inner-core-oligosaccharide-lipid-A-c | cytosol | - | - | -
diaminopimelate dehydrogenase | 2 H-e + NH3-e + NADPH-c + tetrahydrodipicolinate-c => NADP-c + meso-2-6-Diaminopimelate-c | cytosol | - | - | -
isochorismate:2-oxoglutarate:cyclodienyltransferase(decarboxylating, | H-e + 2-Oxoglutarate-c + Isochorismate-c => CO2-e + Pyruvate-c + SHCHC-c | cytosol | 2.5.1.64, 4.1.1.71, 4.1.3.- | - | -
2-Acetolactate pyruvate-lyase (carboxylating) | TPP-c + ALCTT-c <=> 2-Hydroxyethyl-ThPP-c + Pyruvate-c | cytosol | 2.2.1.6 | Malb_1023 and Malb_1132 | -
(S)-2-Aceto-2-hydroxybutanoate pyruvate-lyase (carboxylating) | 2-Hydroxyethyl-ThPP-c + 2-Oxobutyrate-c <=> TPP-c + 2-Aceto-2-hydroxybutanoate-c | cytosol | 2.2.1.6 | Malb_1132 and Malb_1023 | -
anteisoheptadecanoyl-lipoteichoic acid synthesis (n=24), linked, N-acetylglucosamine substituted | 24 UDP-N-acetylglucosamine-c + Anteisoheptadecanoyllipoteichoic-acid-n24-linked-unsubstituted-c <=> 24 UDP-c + Anteisoheptadecanoyllipoteichoic-acid-n24-linked-N-acetyl-D-glucosamine-c | cytosol | 2.7.8.- | Malb_979 | -
palmitoyl-lipoteichoic acid synthesis (n=24), linked, N-acetylglucosamine substituted | 24 UDP-N-acetylglucosamine-c + Palmitoyllipoteichoic-acid-n24-linked-unsubstituted-c <=> 24 UDP-c + Palmitoyllipoteichoic-acid-n24-linked-N-acetyl-D-glucosamine-c | cytosol | 2.7.8.- | Malb_979 | -
anteisopentadecanoyl-lipoteichoic acid synthesis (n=24), linked, N-acetylglucosamine substituted | 24 UDP-N-acetylglucosamine-c + Anteisopentadecanoyllipoteichoic-acid-n24-linked-unsubstituted-c <=> 24 UDP-c + Anteisopentadecanoyllipoteichoic-acid-n24-linked-N-acetyl-D-glucosamine-c | cytosol | 2.7.8.- | Malb_979 | -
isopentadecanoyl-lipoteichoic acid synthesis (n=24), linked, N-acetylglucosamine substituted | 24 UDP-N-acetylglucosamine-c + Isopentadecanoyllipoteichoic-acid-n24-linked-unsubstituted-c <=> 24 UDP-c + Isopentadecanoyllipoteichoic-acid-n24-linked-N-acetyl-D-glucosamine-c | cytosol | 2.7.8.- | Malb_979 | -
isoheptadecanoyl-lipoteichoic acid synthesis (n=24), linked, N-acetylglucosamine substituted | 24 UDP-N-acetylglucosamine-c + Isoheptadecanoyllipoteichoic-acid-n24-linked-unsubstituted-c <=> 24 UDP-c + Isoheptadecanoyllipoteichoic-acid-n24-linked-N-acetyl-D-glucosamine-c | cytosol | 2.7.8.- | Malb_979 | -
stearoyl-lipoteichoic acid synthesis (n=24), linked, N-acetylglucosamine substituted | 24 UDP-N-acetylglucosamine-c + Stearoyllipoteichoic-acid-n24-linked-unsubstituted-c <=> 24 UDP-c + Stearoyllipoteichoic-acid-n24-linked-N-acetyl-D-glucosamine-c | cytosol | 2.7.8.- | Malb_979 | -
UDPgalactose:D-galactosyl-1,4-beta-D-glucosyl-R | UDP-galactose-c + D-Galactosyl-1-4-beta-D-glucosyl-R-c <=> UDP-c + D-Galactosyl-1-3-beta-D-galactosyl-1-4-beta-D-glucosyl-R-c | cytosol | 2.4.1.179 | Malb_1445 or Malb_3956 | -
isohexadecanoyl-lipoteichoic acid synthesis (n=24), linked, N-acetylglucosamine substituted | 24 UDP-N-acetylglucosamine-c + Isohexadecanoyllipoteichoic-acid-n24-linked-unsubstituted-c <=> 24 UDP-c + Isohexadecanoyllipoteichoic-acid-n24-linked-N-acetyl-D-glucosamine-c | cytosol | 2.7.8.- | Malb_979 | -
myristoyl-lipoteichoic acid synthesis (n=24), linked, N-acetylglucosamine substituted | 24 UDP-N-acetylglucosamine-c + Myristoyllipoteichoic-acid-n24-linked-unsubstituted-c <=> 24 UDP-c + Myristoyllipoteichoic-acid-n24-linked-N-acetyl-D-glucosamine-c | cytosol | 2.7.8.- | Malb_979 | -
isotetradecanoyl-lipoteichoic acid synthesis (n=24), linked, N-acetylglucosamine substituted | 24 UDP-N-acetylglucosamine-c + Isotetradecanoyllipoteichoic-acid-n24-linked-unsubstituted-c <=> 24 UDP-c + Isotetradecanoyllipoteichoic-acid-n24-linked-N-acetyl-D-glucosamine-c | cytosol | 2.7.8.- | Malb_979 | -
galactosyltransferase I (LPS core synthesis) | UDP-glucose-c + glucosyl-inner-core-oligosaccharide-lipid-A-c => UDP-c + galactosyl-glucosyl-inner-core-oligosaccharide-lipid-A-c | cytosol | - | - | -
glucosyltransferase II (LPS core synthesis) | UDP-glucose-c + galactosyl-glucosyl-inner-core-oligosaccharide-lipid-A-c => UDP-c + glucosyl-galactosyl-glucosyl-inner-core-oligosaccharide-lipid-A-c | cytosol | - | - | -
glucosyltransferase III (LPS core synthesis) | UDP-glucose-c + glucosyl-galactosyl-glucosyl-inner-core-oligosaccharide-lipid-A-c => UDP-c + glucosyl-glucosyl-galactosyl-glucosyl-inner-core-oligosaccharide-lipid-A-c | cytosol | - | - | -
heptosyltransferase IV (LPS core synthesis) | ADP-L-glycero-D-manno-heptose-c + glucosyl-glucosyl-galactosyl-glucosyl-inner-core-oligosaccharide-lipid-A-c => ADP-c + core-oligosaccharide-lipid-A-c | cytosol | - | - | -
Lysophospholipase L2 (2-acylglycerophosphoglycerol, n-C14:1) | H2O-e + 2-Acyl-sn-glycero-3-phosphoglycerol-tetradec-7-enoyl-c => H-e + Glycerophosphoglycerol-c + tetradecenoate-c | cytosol | 3.1.1.5 | Malb_14 or Malb_1519 | -
Adenosine 3',5'-bisphosphate 3'(2')-phosphohydrolase | H2O-e + Adenosine-3-5-bisphosphate-c => Phosphate-e + AMP-c | cytosol | 3.1.3.7 | Malb_556 | -
3-Phospho-D-glyceroyl phosphate phosphohydrolase | H2O-e + 1-3-Bisphospho-D-glycerate-c => H-e + Phosphate-e + 3-Phosphoglycerate-c | cytosol | 3.6.1.7 | Malb_2080 | -
anteisopentadecanoyl-Phosphatidylglycerophosphate phosphohydrolase | H2O-e + Dianteisopentadecanoylphosphatidylglycerophosphate-c => H-e + Phosphate-e + Dianteisopentadecanoylphosphatidylglycerol-c | cytosol | 3.1.3.27 | Malb_3076 | -
anteisoheptadecanoyl-Phosphatidylglycerophosphate phosphohydrolase | H2O-e + Dianteisoheptadecanoylphosphatidylglycerophosphate-c => H-e + Phosphate-e + Dianteisoheptadecanoylphosphatidylglycerol-c | cytosol | 3.1.3.27 | Malb_3076 | -
anteisoheptadecanoyl-cardiolipin synthase | 2 Dianteisoheptadecanoylphosphatidylglycerol-c => Glycerol-c + Anteisoheptadecanoylcardiolipin-B-subtilis-c | cytosol | - | - | -
phosphatidylglycerol phosphate phosphatase (n-C14:0) | H2O-e + Phosphatidylglycerophosphate-ditetradecanoyl-c => H-e + Phosphate-e + Phosphatidylglycerol-ditetradecanoyl-c | cytosol | 3.1.3.27 | Malb_3076 | -
rxn04132 | H2O-e + 5-Hydroxyisourate-c => H-e + CO2-e + R-Allantoin-c | cytosol | - | - | -
Lysophospholipase L2 (2-acylglycerophosphoethanolamine, n-C14:1) | H2O-e + 2-Acyl-sn-glycero-3-phosphoethanolamine-tetradec-7-enoyl-c => H-e + Glycerophosphoethanolamine-c + tetradecenoate-c | cytosol | 3.1.1.5 | Malb_14 or Malb_1519 | -
phosphatidylglycerol phosphate phosphatase (n-C14:0) | H2O-e + Phosphatidylglycerophosphate-didodecanoyl-c => H-e + Phosphate-e + Phosphatidylglycerol-didodecanoyl-c | cytosol | 3.1.3.27 | Malb_3076 | -
isotetradecanoyl-Phosphatidylglycerophosphate phosphohydrolase | H2O-e + Diisotetradecanoylphosphatidylglycerophosphate-c => H-e + Phosphate-e + Diisotetradecanoylphosphatidylglycerol-c | cytosol | 3.1.3.27 | Malb_3076 | -
peptide-methionine:thioredoxin-disulfide S-oxidoreductase | H2O-e + trdox-c + Peptide-L-methionine-c <=> trdrd-c + Peptide-L-methionine-R-S-oxide-c | cytosol | 1.8.4.12 | Malb_117 or Malb_2790 | -
cysteine synthase (Thiosulfate) | O-Acetyl-L-serine-c + H2S2O3-e + trdrd-c => H-e + L-Cysteine-c + Acetate-e + Sulfite-c + trdox-c | cytosol | 2.5.1.47, 2.5.1.49 | Malb_928 | -
thiazole phosphate synthesis | ATP-c + L-Cysteine-c + 1-deoxy-D-xylulose5-phosphate-c + L-Tyrosine-c => PPi-e + 2 H-e + H2O-e + AMP-c + CO2-e + 4-Methyl-5-2-phosphoethyl-thiazole-c + L-Alanine-c + 4-Hydroxy-benzylalcohol-e | cytosol | - | Malb_2879 and Malb_1342 and (Malb_628 or Malb_2554 or Malb_3737 or Malb_1309) | -
4a-hydroxytetrahydrobiopterin hydro-lyase | 4a-Hydroxytetrahydrobiopterin-c <=> H2O-e + Dihydrobiopterin-c | cytosol | 4.2.1.96 | Malb_162 | -
Lysophospholipase L2 (2-acylglycerophosphotidate, n-C14:1) | H2O-e + 2-tetradec-7-enoyl-sn-glycerol-3-phosphate-c => 2 H-e + Glycerol-3-phosphate-c + tetradecenoate-c | cytosol | 3.1.1.5 | Malb_14 or Malb_1519 | -
rxn04133 | H2O-e + 5-Hydroxyisourate-c => H-e + CO2-e + Allantoin-c | cytosol | - | - | -
phosphatidylglycerol phosphate phosphatase (n-C16:0) | H2O-e + Phosphatidylglycerophosphate-dihexadecanoyl-c => H-e + Phosphate-e + Phosphatidylglycerol-dihexadecanoyl-c | cytosol | 3.1.3.27 | Malb_3076 | -
phosphatidylglycerol phosphate phosphatase (n-C18:1) | H2O-e + Phosphatidylglycerophosphate-dioctadec-11-enoyl-c => H-e + Phosphate-e + Phosphatidylglycerol-dioctadec-11-enoyl-c | cytosol | 3.1.3.27 | Malb_3076 | -
isopentadecanoyl-Phosphatidylglycerophosphate phosphohydrolase | H2O-e + Diisopentadecanoylphosphatidylglycerophosphate-c => H-e + Phosphate-e + Diisopentadecanoylphosphatidylglycerol-c | cytosol | 3.1.3.27 | Malb_3076 | -
Pentanamide amidohydrolase | H2O-e + Valeramide-c <=> NH3-e + Valerate-c | cytosol | 3.5.1.50 | Malb_227 | -
hydrogen peroxide reductase (thioredoxin) | H2O2-c + trdrd-c => 2 H2O-e + trdox-c | cytosol | 1.11.1.- | Malb_2396 or Malb_3050 | -
stearoyl-cardiolipin synthase | 2 Phosphatidylglycerol-dioctadecanoyl-c => Glycerol-c + Stearoylcardiolipin-B-subtilis-c | cytosol | - | - | -
4-Hydroxy-L-glutamate:2-oxoglutarate aminotransferase | 2-Oxoglutarate-c + 4-Hydroxy-L-glutamate-c <=> L-Glutamate-c + 4-Hydroxy-2-oxoglutarate-c | cytosol | 2.6.1.23 | Malb_4104 or Malb_1413 or Malb_2736 or Malb_1089 | -
H4F-dependent formaldehyde activating | Tetrahydrofolate-c + Formaldehyde-c => H2O-e + 5-10-Methylenetetrahydrofolate-c | cytosol | - | - | -
L-Lactate dehydrogenase (menaquinone) | Menaquinone-8-c + L-Lactate-e => Pyruvate-c + Menaquinol-8-c | cytosol | 1.1.2.3 | Malb_1451 | -
LPS heptose kinase II (LPS core synthesis) | ATP-c + heptosyl-phospho-heptosyl-heptosyl-kdo2-lipidA-c => H-e + ADP-c + phospho-heptosyl-phospho-heptosyl-heptosyl-kdo2-lipidA-c | cytosol | - | - | -
3-deoxy-D-manno-octulosonic acid transferase III (LPS core biosynthesis) | CMP-KDO-c + phospho-heptosyl-phospho-heptosyl-heptosyl-kdo2-lipidA-c => H-e + CMP-c + kdo-phospho-heptosyl-phospho-heptosyl-heptosyl-kdo2-lipidA-c | cytosol | - | - | -
12-methyl-tetra-decanoyl-ACP:malonyl-[acyl-carrier-protein] C-acyltransferase (decarboxylating) | Malonyl-acyl-carrierprotein-c + 12-methyl-tetra-decanoyl-ACP-c => ACP-c + CO2-e + 14-methyl-3-oxo-hexa-decanoyl-ACP-c | cytosol | 2.3.1.0 | Malb_2532 and Malb_2495 | -
citrate hydro-lyase | Citrate-c <=> Isocitrate-c | cytosol | 4.2.1.3 | Malb_3605 and Malb_2049 | -
DNA replication | => DNA-replication-c | cytosol | - | Malb_3571 and Malb_3856 and Malb_3586 and Malb_991 and Malb_3267 and Malb_150 and Malb_4063 and Malb_2716 and Malb_52 and Malb_3688 and (Malb_1170 or Malb_3390) and (Malb_3578 or Malb_1323) and Malb_2817 and Malb_3749 and Malb_3812 and Malb_116 and (Malb_2780 or Malb_85) and (Malb_1728 or Malb_3046) and (Malb_545 or Malb_3750) | -
ATP:guanidinoethyyl-methyl-phosphate phosphotransferase | ATP-c + Guanidinoethyl-methyl-phosphate-c => H-e + ADP-c + N-Phosphoguanidinoethyl-methyl-phosphate-c | cytosol | 2.7.3.7 | Malb_904 | -
succinate dehyrdogenase | Ubiquinone-8-c + FADH2-c => H-e + Ubiquinol-8-c + FAD-c | cytosol | - | (Malb_3976 and Malb_3779) or Malb_3500 or Malb_3602 | -
Methyltransferase | Adenosyl-L-methionine-c + Tetrahydropteroyltri-L-glutamate-c => H-e + Adenosyl-homocysteine-c + 5-Methyltetrahydropteroyltri-L-glutamate-c | cytosol | 2.1.1.- | Malb_507 | -
diacylglycerol kinase (n-C14:1) | ATP-c + 1-2-Diacyl-sn-glycerol-ditetradec-7-enoyl-c => ADP-c + 1-2-ditetradec-7-enoyl-sn-glycerol-3-phosphate-c | cytosol | 2.7.1.107 | Malb_1929 | -
anteisoheptadecanoyl-Diacylglycerol kinase | ATP-c + 1-2-Dianteisoheptadecanoyl-sn-glycerol-c => ADP-c + 1-2-dianteisoheptadecanoyl-sn-glycerol-3-phosphate-c | cytosol | 2.7.1.107 | Malb_1929 | -
L-Lactate dehydrogenase (ubiquinone) | Ubiquinone-8-c + L-Lactate-e => Ubiquinol-8-c + Pyruvate-c | cytosol | 1.1.2.3 | Malb_1451 | -
isopentadecanoyl-Diacylglycerol kinase | ATP-c + 1-2-Diisopentadecanoyl-sn-glycerol-c => ADP-c + 1-2-diisopentadecanoyl-sn-glycerol-3-phosphate-c | cytosol | 2.7.1.107 | Malb_1929 | -
D-Ribose ketol-isomerase | D-Ribose-c <=> D-Ribulose-c | cytosol | 5.3.1.20 | Malb_3489 | -
NCAIR synthetase and NCAIR mutase | ATP-c + H2CO3-c + AIR-c => H-e + ADP-c + Phosphate-e + 5-Phosphoribosyl-4-carboxy-5-aminoimidazole-c | cytosol | - | Malb_2428 and Malb_2996 | -
diacylglycerol kinase (n-C18:1) | ATP-c + 1-2-Diacyl-sn-glycerol-dioctadec-11-enoyl-c => ADP-c + 1-2-dioctadec-11-enoyl-sn-glycerol-3-phosphate-c | cytosol | 2.7.1.107 | Malb_1929 | -
diacylglycerol kinase (n-C16:0) | ATP-c + 1-2-Diacyl-sn-glycerol-dihexadecanoyl-c => ADP-c + 1-2-dihexadecanoyl-sn-glycerol-3-phosphate-c | cytosol | 2.7.1.107 | Malb_1929 | -
RNA transcription | => RNA-transcription-c | cytosol | - | Malb_3251 and Malb_1581 and (Malb_771 or Malb_147) and Malb_1321 and Malb_1310 and Malb_3642 and (Malb_3920 or Malb_274) and Malb_2678 and Malb_2744 and Malb_1747 | -
Protein biosynthesis | => Protein-biosynthesis-c | cytosol | - | Malb_3643 and Malb_3265 and Malb_1391 and Malb_1024 and Malb_1386 and Malb_1843 and Malb_1053 and Malb_1973 and Malb_3032 and Malb_1646 and Malb_1625 and Malb_200 and Malb_1088 and Malb_3792 and Malb_50 and Malb_1411 and Malb_2073 and Malb_2923 and Malb_1447 and Malb_319 and Malb_790 and Malb_1596 and Malb_1336 and Malb_1944 and Malb_2812 and Malb_1367 and (Malb_2298 or Malb_2948) and Malb_1697 and Malb_1526 and Malb_1409 and Malb_3083 and Malb_1442 and Malb_3290 and Malb_2766 and Malb_1055 and Malb_1714 and Malb_3819 and Malb_2648 and Malb_1664 and Malb_2045 and Malb_3811 and Malb_1326 and Malb_1522 and Malb_1268 and Malb_1416 and Malb_3538 and Malb_1788 and Malb_3262 and Malb_1479 and Malb_1293 and Malb_3808 and Malb_141 and Malb_1146 and Malb_4059 and Malb_3144 and Malb_1802 and Malb_1877 and Malb_1966 and Malb_1643 and Malb_2055 and Malb_1720 and Malb_787 and Malb_1911 and Malb_2391 and Malb_2220 and Malb_718 and Malb_2825 and Malb_1351 and Malb_1670 and Malb_1770 and (Malb_224 or Malb_2679) | -
ATP:anthranilate N-adenylyltransferase | ATP-c + Anthranilate-c => PPi-e + H-e + N-Adenylylanthranilate-c | cytosol | 2.7.7.55 | Malb_2273 | -
isohexadecanoyl-Diacylglycerol kinase | ATP-c + 1-2-Diisohexadecanoyl-sn-glycerol-c => ADP-c + 1-2-diisohexadecanoyl-sn-glycerol-3-phosphate-c | cytosol | 2.7.1.107 | Malb_1929 | -
diacylglycerol kinase (n-C18:0) | ATP-c + 1-2-Diacyl-sn-glycerol-dioctadecanoyl-c => ADP-c + 1-2-dioctadecanoyl-sn-glycerol-3-phosphate-c | cytosol | 2.7.1.107 | Malb_1929 | -
UDPglucosamine 4-epimerase | UDP-glucosamine-c <=> UDP-galactosamine-c | cytosol | 5.1.3.16 | Malb_866 or Malb_675 or Malb_3289 or Malb_562 | -
isoheptadecanoyl-Diacylglycerol kinase | ATP-c + 1-2-Diisoheptadecanoyl-sn-glycerol-c => ADP-c + 1-2-diisoheptadecanoyl-sn-glycerol-3-phosphate-c | cytosol | 2.7.1.107 | Malb_1929 | -
2-Acetolactate methylmutase | ALCTT-c <=> 2-Oxo-3-hydroxyisovalerate-c | cytosol | 5.4.99.3 | Malb_1575 | -
ATP:erythritol 4-phosphotransferase | ATP-c + Phycite-c => ADP-c + D-Erythritol-4-phosphate-c | cytosol | 2.7.1.27 | Malb_346 | -
ATP:viomycin O-phosphotransferase | ATP-c + Viomycin-c => H-e + ADP-c + O-Phosphoviomycin-c | cytosol | 2.7.1.103 | Malb_1929 | -
anteisopentadecanoyl-Diacylglycerol kinase | ATP-c + 1-2-Dianteisopentadecanoyl-sn-glycerol-c => ADP-c + 1-2-dianteisopentadecanoyl-sn-glycerol-3-phosphate-c | cytosol | 2.7.1.107 | Malb_1929 | -
DNA-6-O-methylguanine:protein-L-cysteine S-methyltransferase | Protein-L-cysteine-c + DNA-containing-6-O-methylguanine-c <=> Protein-S-methyl-L-cysteine-c + DNA-containing-guanine-c | cytosol | 2.1.1.63 | Malb_3745 or Malb_2388 | -
ATP:protein-L-histidine N(pi)-phosphotransferase | ATP-c + Protein-histidine-c => H-e + ADP-c + Protein-N-pros-phosphohistidine-c | cytosol | 2.7.13.1 | Malb_4156 | -
PPTT | Isopentenyldiphosphate-c + pendp-c => PPi-e + H-e + all-trans-Hexaprenyl-diphosphate-c | cytosol | 2.5.1.-, 2.5.1.33 | Malb_3781 | -
trans-hexaprenyltranstransferase | Isopentenyldiphosphate-c + all-trans-Hexaprenyl-diphosphate-c => PPi-e + H-e + all-trans-Heptaprenyl-diphosphate-c | cytosol | 2.5.1.-, 2.5.1.30 | Malb_3781 | -
rxn12008 | Isopentenyldiphosphate-c + all-trans-Heptaprenyl-diphosphate-c => PPi-e + H-e + Farnesylfarnesylgeraniol-c | cytosol | 2.5.1.- | Malb_3781 | -
[Protein]-L-serine epimerase | Protein-serine-c <=> Protein-D-serine-c | cytosol | 5.1.1.16 | Malb_285 | -
cyclic 2,3-diphosphoglycerate synthase | ATP-c + DPG-c => H-e + ADP-c + Phosphate-e + cDPG-c | cytosol | 4.6.1.- | Malb_4037 | -
Lysolecithin 2,3-acylmutase | 3-Lysolecithin-c <=> 2-Lysolecithin-c | cytosol | 5.4.1.1 | Malb_1821 | -
diacylglycerol kinase (n-C12:0) | ATP-c + 1-2-Diacyl-sn-glycerol-didodecanoyl-c => ADP-c + 1-2-didodecanoyl-sn-glycerol-3-phosphate-c | cytosol | 2.7.1.107 | Malb_1929 | -
isotetradecanoyl-Diacylglycerol kinase | ATP-c + 1-2-Diisotetradecanoyl-sn-glycerol-c => ADP-c + 1-2-diisotetradecanoyl-sn-glycerol-3-phosphate-c | cytosol | 2.7.1.107 | Malb_1929 | -
diacylglycerol kinase (n-C14:0) | ATP-c + 1-2-Diacyl-sn-glycerol-ditetradecanoyl-c => ADP-c + 1-2-ditetradecanoyl-sn-glycerol-3-phosphate-c | cytosol | 2.7.1.107 | Malb_1929 | -
2-Hydroxy-2-isopropylbutanedioate formaldehyde-lyase | 2-Dehydropantoate-c => 3-Methyl-2-oxobutanoate-c + Formaldehyde-c | cytosol | 2.1.2.11, 4.1.2.12 | Malb_2387 | - Closed in the default model.
Amylomaltase (maltohexaose) | Maltose-c + Maltohexaose-c <=> D-Glucose-c + Maltoheptaose-c | cytosol | 2.4.1.25 | Malb_68 | -
xylose isomerase | D-Glucose-c <=> D-Fructose-c | cytosol | 5.3.1.5 | Malb_2745 or Malb_519 | -
Maltodextrin glucosidase (dextrin) | 6 D-Glucose-c => 5 H2O-e + Dextrin-c | cytosol | - | - | -
alpha-amylase | Dextrin-c => Starch-c | cytosol | 3.2.1.1 | - | -
diacylglycerol kinase (n-C16:1) | ATP-c + 1-2-Diacyl-sn-glycerol-dihexadec-9-enoyl-c => ADP-c + 1-2-dihexadec-9-enoyl-sn-glycerol-3-phosphate-c | cytosol | 2.7.1.107 | Malb_1929 | -
LPS heptose kinase I (LPS core synthesis) | ATP-c + heptosyl-heptosyl-kdo2-lipidA-c => 4 H-e + ADP-c + phospho-heptosyl-heptosyl-kdo2-lipidA-c | cytosol | - | - | -
O-Succinylbenzoyl-CoA 1,4-dihydroxy-2-naphthoate-lyase | Succinylbenzoyl-CoA-c => CoA-c + 1-4-Dihydroxy-2-naphthoate-c | cytosol | 4.1.3.36 | - | -
1,4-alpha-glucan branching enzyme | Amylose-c => Glycogen-c | cytosol | 2.4.1.18 | - | -
biotin-carboxyl-carrier-protein:carbon-dioxide ligase (ADP-forming) | ATP-c + H2CO3-c + Holo-carboxylase-c => H-e + ADP-c + Phosphate-e + Carboxybiotin-carboxyl-carrier-protein-c | cytosol | 6.3.4.14 | Malb_2512 and Malb_2856 and Malb_3295 | -
Acetyl-CoA:carbon-dioxide ligase (ADP-forming) | Acetyl-CoA-c + Carboxybiotin-carboxyl-carrier-protein-c => Malonyl-CoA-c + Holo-carboxylase-c | cytosol | 6.4.1.2 | Malb_3085 and Malb_4119 | -
FMNH2-dependent monooxygenase (sulfoacetate) | O2-e + FMNH2-c + Sulfoacetate-e => H-e + H2O-e + Sulfite-c + Glyoxalate-c + FMN-c | cytosol | - | Malb_1203 | -
FMN-dependent monooxygenase (hexanesulfonate) | O2-e + FMNH2-c + hexanesulfonate-c => H-e + H2O-e + Sulfite-c + FMN-c + hexanal-c | cytosol | - | Malb_1203 | -
2-octaprenyl-6-methoxyphenol hydroxylase | O2-e + 2-Octaprenyl-6-methoxyphenol-c => H2O-e + 2-Octaprenyl-6-methoxy-1-4-benzoquinone-c | cytosol | - | Malb_2531 | -
FMNH2-dependent monooxygenase (butanesulfonate) | O2-e + FMNH2-c + butanesulfonate-e => H-e + H2O-e + Sulfite-c + FMN-c + Butanal-c | cytosol | 1.14.14.5 | Malb_1203 | -
2-methylpropionyl-ACP:malonyl-[acyl-carrier-protein] C-acyltransferase (decarboxylating) | Malonyl-acyl-carrierprotein-c + isobutyryl-ACP-c => ACP-c + CO2-e + 4-methyl-3-oxo-pentanoyl-ACP-c | cytosol | 2.3.1.0 | Malb_2532 and Malb_2495 | -
3-Oxooctodecanoyl-ACP:malonyl-[acyl-carrier-protein] C-acyltransferase (decarboxylating) | Malonyl-acyl-carrierprotein-c + hexadecanoyl-acp-c => ACP-c + CO2-e + 3-Oxooctodecanoyl-ACP-c | cytosol | 2.3.1.0 | Malb_2495 and Malb_2532 | -
FMNH2-dependent monooxygenase (ethanesulfonate) | O2-e + FMNH2-c + ethanesulfonate-c => H-e + H2O-e + Acetaldehyde-c + Sulfite-c + FMN-c | cytosol | - | Malb_1203 | -
FMNH2-dependent monooxygenase | O2-e + FMNH2-c + Isethionate-c => H-e + H2O-e + Glycolaldehyde-c + Sulfite-c + FMN-c | cytosol | 1.14.14.5 | Malb_1203 | -
3-methylbutanoyl-ACP:malonyl-[acyl-carrier-protein] C-acyltransferase (decarboxylating) | Malonyl-acyl-carrierprotein-c + isovaleryl-ACP-c => ACP-c + CO2-e + 5-methyl-3-oxo-hexanoyl-ACP-c | cytosol | 2.3.1.0 | Malb_2495 and Malb_2532 | -
Peptidoglycan subunit synthesis | Undecaprenyl-diphospho-N-acetylmuramoyl-N-acetylglucosamine-L-ala-D-glu-meso-2-6-diaminopimeloyl-D-ala-D-ala-c + Peptidoglycan-polymer-n-1-subunits-c <=> Bactoprenyl-diphosphate-c + Peptidoglycan-polymer-n-subunits-c | cytosol | - | Malb_22 or Malb_260 | -
Methanol dehydrogenase (PQQ) | Methanol-e + Pyrroloquinoline-quinone-c => Formaldehyde-c + PQQH2-c | cytosol | - | Malb_753 or Malb_2502 | - Closed in the default model.
PQQ recharge using O2 | O2-e + 2 PQQH2-c => 2 H2O-e + 2 Pyrroloquinoline-quinone-c | cytosol | 1.3.3.- | Malb_1958 and Malb_1156 and Malb_2895 and Malb_2174 | -
Hydorogen-peroxide:hydrogen-peroxide oxidoreductase | H2O2-c + Methanol-e => 2 H2O-e + Formaldehyde-c | cytosol | 1.11.1.21, 1.11.1.6, 1.11.1.7 | Malb_3034 or Malb_3670 or Malb_3534 or Malb_211 or Malb_3034 or Malb_211 | - Closed in the default model.
2-Methylpropanoyl-CoA:oxygen 2,3-oxidoreductase | O2-e + 2 Isobutyryl-CoA-c => 2 H2O-e + 2 Methacrylyl-CoA-c | cytosol | 1.3.99.2 | Malb_2777 or Malb_1712 or Malb_1077 or Malb_3411 | -
particulate methane monooxygenase (pMMO) | O2-e + Ubiquinol-8-c + Methane-e => H2O-e + Ubiquinone-8-c + Methanol-e | cytosol | - | Malb_1721 and Malb_1018 and Malb_1907 | -